Oxidoreduction of electron transfer metabolites in an organism or community that the file does not name
Subsystem of SRR9206504.asm1 (Gibbons-Lab/2021_microbiome_course_data), a genome-scale metabolic model of an organism or community that the file does not name. It holds 3 reactions and 4 genes.
The model file names no subsystems; reactions are grouped by the subsystem or pathway that their identifiers have in BiGG, VMH, KEGG or MetaCyc, so a group may be only a fragment of its pathway.

1. FNRR3
   Oxidized ferredoxin + Hydrogen => Reduced ferredoxin + 2 H+  (cytosol)
   Genes: k141_51_34 or k141_60_23

2. NADH dehydrogenase (ubiquinone-8 & 3.5 protons), EC 1.6.5.3
   4.5 H+ [cytosol] + NADH [cytosol] + Ubiquinone-8 [cytosol] => 3.5 H+ [extracellular space] + NAD+ [cytosol] + Ubiquinol-8 [cytosol]
   Genes: k141_51_33 and k141_51_34 and k141_51_35

3. Succinyl-coA reductase (NADPH), EC 1.2.1.76
   H+ + NADPH + Succinyl-CoA <=> CoA + NADP+ + Succinic semialdehyde  (cytosol)

Genes: k141_51_34, k141_60_23, k141_51_33, k141_51_35